Nicotinate and nicotinamide metabolism in an organism or community that the file does not name
Subsystem of 2015_04_27_model (marichards/methanococcus), a genome-scale metabolic model of an organism or community that the file does not name. It holds 7 reactions and 5 genes.
The model file names no subsystems; reactions are grouped by the subsystem or pathway that their identifiers have in BiGG, VMH, KEGG or MetaCyc, so a group may be only a fragment of its pathway.

1. quinolinate synthase, EC 2.5.1.72
   Iminoaspartate + Glycerone-phosphate -> H + 2 H2O + Phosphate + Quinolinate  (cytosol)
   Genes: mmp1242

2. Nicotinate-nucleotide:pyrophosphate phosphoribosyltransferase, EC 2.4.2.19
   2 H + Quinolinate + PRPP -> CO2 + PPi + Nicotinate_ribonucleotide  (cytosol)
   Genes: mmp0877

3. ATP:nicotinamide-nucleotide adenylyltransferase, EC 2.7.7.1, 2.7.7.18
   ATP + Nicotinate_ribonucleotide -> PPi + Deamido-NAD  (cytosol)

4. Deamino-NAD+:ammonia ligase (AMP-forming), EC 6.3.1.5
   ATP + NH3 + Deamido-NAD -> NAD + PPi + AMP  (cytosol)
   Genes: mmp1349

5. ATP:nicotinamide-nucleotide adenylyltransferase, EC 2.7.7.1, 2.7.7.18
   ATP + Nicotinamide_ribonucleotide <-> NAD + PPi  (cytosol)
   Genes: mmp1578

6. ATP:NAD+ 2'-phosphotransferase, EC 2.7.1.23
   NAD + ATP <-> NADP + ADP  (cytosol)
   Genes: mmp1489

7. Nicotinate D-ribonucleotide:pyrophosphate phosphoribosyltransferase, EC 2.4.2.11
   H + Niacin + PRPP -> PPi + Nicotinate_ribonucleotide  (cytosol)

Genes: mmp1242, mmp1349, mmp1578, mmp0877, mmp1489